Methane metabolism - Bdellovibrio bacteriovorus 109J
KEGG pathway bbac00680
Organism: Bdellovibrio bacteriovorus 109J (Prokaryotes > Bacteria > Bdellovibrionota > Bdellovibrio)
Genes are placed on KEGG's reference pathway by orthology. The organism may not use every step.
Class: Metabolism > Energy metabolism

Methane is metabolized principally by methanotrophs and methanogens in the global carbon cycle. Methanotrophs consume methane as the only source of carbon, while methanogens produce methane as a metabolic byproduct. Methylotrophs, which are microorganisms that can obtain energy for growth by oxidizing one-carbon compounds, such as methanol and methane, are situated between methanotrophs and methanogens. Methanogens can obtain energy for growth by converting a limited number of substrates to methane under anaerobic conditions. Three types of methanogenic pathways are known: CO2 to methane, methanol to methane, and acetate to methane. Methanogens use 2-mercaptoethanesulfonate (CoM; coenzyme M) as the terminal methyl carrier in methanogenesis and have four enzymes for CoM biosynthesis. Coenzyme B-Coenzyme M heterodisulfide reductase (Hdr), requiring for the final reaction steps of methanogenic pathway, is divided into two types: cytoplasmic HdrABC in most methanogens and membrane-bound HdrED in Methanosarcina species. In methanotrophs and methyltrophs methane is oxidized to form formaldehyde, which is at the diverging point for further oxidation to CO2 for energy source and assimilation for biosynthesis. There are three pathways that convert formaldehyde to C2 or C3 compounds: serine pathway, ribulose monophosphate pathway, and xylulose monophosphate pathway. The first two pathways are found in prokaryotes and the third is found in yeast. As a special case of methylotrophs, various amines can be used as carbon sources in trimethylamine metabolism.

Reactions:
  Glycine => L-Serine. 5,10-Methylenetetrahydrofolate + Glycine + H2O <=> Tetrahydrofolate + L-Serine (R00945, EC 2.1.2.1). Catalysed by glycine hydroxymethyltransferase: glyA (EP01_06070).
  2-Phospho-D-glycerate <=> Phosphoenolpyruvate. 2-Phospho-D-glycerate <=> Phosphoenolpyruvate + H2O (R00658, EC 4.2.1.11). Catalysed by enolase 1/2/3: eno (EP01_18205).
  Phosphoenolpyruvate => Oxaloacetate. Orthophosphate + Oxaloacetate <=> H2O + Phosphoenolpyruvate + CO2 (R00345, EC 4.1.1.31). Catalysed by phosphoenolpyruvate carboxylase: EP01_17350.
  Oxaloacetate => (S)-Malate. (S)-Malate + NAD+ <=> Oxaloacetate + NADH + H+ (R00342, EC 1.1.1.37). Catalysed by malate dehydrogenase: EP01_14760.
  Acetate <=> Acetyl-CoA. ATP + Acetate + CoA <=> AMP + Diphosphate + Acetyl-CoA (R00235, EC 6.2.1.1). Catalysed by acetyl-CoA synthetase: EP01_14410, EP01_16445.
  (2R)-3-Sulfolactate => 3-Sulfopyruvate. (2R)-3-Sulfolactate + NAD+ <=> 3-Sulfopyruvate + NADH + H+ (R07136, EC 1.1.1.37). Catalysed by malate dehydrogenase: EP01_14760.
  Glycerone phosphate <=> D-Fructose 1,6-bisphosphate. D-Fructose 1,6-bisphosphate <=> Glycerone phosphate + D-Glyceraldehyde 3-phosphate (R01068, EC 4.1.2.13). Catalysed by fructose-bisphosphate aldolase, class I: EP01_07950.
  D-Fructose 6-phosphate => D-Fructose 1,6-bisphosphate. ATP + D-Fructose 6-phosphate <=> ADP + D-Fructose 1,6-bisphosphate (R00756, EC 2.7.1.11). Catalysed by 6-phosphofructokinase 1: EP01_02115.
  3-Phospho-D-glycerate => 3-Phosphonooxypyruvate. 3-Phospho-D-glycerate + NAD+ <=> 3-Phosphonooxypyruvate + NADH + H+ (R01513, EC 1.1.1.95). Catalysed by D-3-phosphoglycerate dehydrogenase / 2-oxoglutarate reductase: EP01_10550, EP01_03565.
  L-Serine => 5,10-Methylenetetrahydromethanopterin. L-Serine + 5,6,7,8-Tetrahydromethanopterin <=> 5,10-Methylenetetrahydromethanopterin + Glycine + H2O (R09099, EC 2.1.2.1). Catalysed by glycine hydroxymethyltransferase: glyA.
  2-Phospho-D-glycerate <=> 3-Phospho-D-glycerate (R01518, EC 5.4.2.11). Catalysed by 2,3-bisphosphoglycerate-dependent phosphoglycerate mutase: gpmA (EP01_09795); 2,3-bisphosphoglycerate-dependent phosphoglycerate mutase: EP01_04460.
  S-(Hydroxymethyl)glutathione => S-Formylglutathione. S-(Hydroxymethyl)glutathione + NAD+ <=> S-Formylglutathione + NADH + H+ (R06983, EC 1.1.1.284). Catalysed by S-(hydroxymethyl)glutathione dehydrogenase / alcohol dehydrogenase: EP01_14620.
  S-Formylglutathione => Formate. S-Formylglutathione + H2O <=> Formate + Glutathione (R00527, EC 3.1.2.12). Catalysed by S-formylglutathione hydrolase: EP01_14625.
